Glycerophospholipid metabolism in Pseudomonas fluorescens PfO 1 (part 1 of 2)
Subsystem of AGORA2 Pseudomonas fluorescens PfO 1, a genome-scale metabolic model of Pseudomonas fluorescens PfO 1, version 2.01. It holds 183 reactions and 27 genes.
Reactions are grouped by the subsystem they have in other AGORA2 strains.

1. S-adenosylhomocysteine nucleosidase (AHCYSNS), EC 3.2.2.9
   S-Adenosyl-L-homocysteine + H2O → Adenine + S-Ribosyl-L-homocysteine  (cytoplasm)

2. 14-methyl-hexa-decanoyl-ACP[acyl-carrier-protein] transferase (AIHPDCOATA), EC 2.3.1.180
   14-methyl-hexa-decanoyl-ACP + CoA ⇌ acyl carrier protein + fa12coa,Anteiso-C17:0 CoA Anteisoheptadecanoyl-CoA  (cytoplasm)
   Genes: g.353.peg.4223 or g.353.peg.3600
   MetaNetX MNXR53361

3. 2-methylbutanoyl-CoA[acyl-carrier-protein] transferase (2MBCOATA), EC 2.3.1.180
   2-methylbutanoyl-CoA(4-) + acyl carrier protein ⇌ 2-methylbutanoyl-ACP,2-methylbutyryl-ACP + CoA  (cytoplasm)
   Genes: g.353.peg.3600 or g.353.peg.4223
   MetaNetX MNXR53357

4. 12-methyl-tetra-decanoyl-ACP[acyl-carrier-protein] transferase (AIPDCOATA), EC 2.3.1.180
   12-methyl-tetra-decanoyl-ACP + CoA ⇌ acyl carrier protein + fa4coa,Anteiso-C15:0 CoA Anteisopentadecanoyl-CoA  (cytoplasm)
   Genes: g.353.peg.3600 or g.353.peg.4223
   MetaNetX MNXR53360

5. 2-methylpropionyl-CoA[acyl-carrier-protein] transferase (IBCOATA), EC 2.3.1.180
   acyl carrier protein + isobutyryl-CoA(4-) ⇌ 2-methylpropionyl-ACP,isobutyryl-ACP + CoA  (cytoplasm)
   Genes: g.353.peg.4223 or g.353.peg.3600
   MetaNetX MNXR53359

6. 14-methyl-pentadecanoyl-ACP[acyl-carrier-protein] transferase (IHDCOATA), EC 2.3.1.180
   14-methyl-pentadecanoyl-ACP + CoA ⇌ acyl carrier protein + fa6coa,Iso-C16:0 CoA Isohexadecanoyl-CoA  (cytoplasm)
   Genes: g.353.peg.3600 or g.353.peg.4223
   MetaNetX MNXR53365

7. 15-methyl-hexa-decanoyl-ACP[acyl-carrier-protein] transferase (IHPDCOATA), EC 2.3.1.180
   15-methyl-hexa-decanoyl-ACP + CoA ⇌ acyl carrier protein + fa11coa, Iso-C17:0 CoA Isoheptadecanoyl-CoA  (cytoplasm)
   Genes: g.353.peg.4223 or g.353.peg.3600
   MetaNetX MNXR53363

8. 13-methyl-tetra-decanoyl-ACP[acyl-carrier-protein] transferase (IPDCOATA), EC 2.3.1.180
   13-methyl-tetra-decanoyl-ACP + CoA ⇌ acyl carrier protein + fa3coa,Iso-C15:0 CoA Isopentadecanoyl-CoA  (cytoplasm)
   Genes: g.353.peg.4223 or g.353.peg.3600
   MetaNetX MNXR53362

9. 12-methyl-tridecanoyl-ACP[acyl-carrier-protein] transferase (ITDCOATA), EC 2.3.1.180
   12-methyl-tridecanoyl-ACP + CoA ⇌ acyl carrier protein + fa1coa,Iso-C14:0 CoA Isotetradecanoyl-CoA  (cytoplasm)
   Genes: g.353.peg.4223 or g.353.peg.3600
   MetaNetX MNXR53364

10. 3-methylbutanoyl-CoA[acyl-carrier-protein] transferase (IVCOATA), EC 2.3.1.180
   acyl carrier protein + Isovaleryl-CoA ⇌ 3-methylbutanoyl-ACP,isovaleryl-ACP + CoA  (cytoplasm)
   Genes: g.353.peg.3600 or g.353.peg.4223
   MetaNetX MNXR53358

11. hexadecanoyl-ACP[acyl-carrier-protein] transferase (PMTCOATA), EC 2.3.1.180
   CoA + Palmitoyl-ACP (n-C16:0ACP) ⇌ acyl carrier protein + Palmitoyl-CoA (n-C16:0CoA)  (cytoplasm)
   Genes: g.353.peg.4223 or g.353.peg.3600
   MetaNetX MNXR78083

12. stearyl-ACP[acyl-carrier-protein] transferase (STCOATA), EC 2.3.1.180
   CoA + Octadecanoyl-ACP (n-C18:0ACP) ⇌ acyl carrier protein + Stearoyl-CoA (n-C18:0CoA)  (cytoplasm)
   Genes: g.353.peg.4223 or g.353.peg.3600
   MetaNetX MNXR53368

13. tetradecanoyl-ACP[acyl-carrier-protein] transferase (TDCOATA), EC 2.3.1.180
   CoA + Myristoyl-ACP (n-C14:0ACP) ⇌ acyl carrier protein + Tetradecanoyl-CoA (n-C14:0CoA)  (cytoplasm)
   Genes: g.353.peg.3600 or g.353.peg.4223
   MetaNetX MNXR53366

14. myristoyl-1-acylglycerol-3-phosphate O-acyltransferase (ACOAAGPAT140), EC 2.3.1.51
   1-tetradecanoyl-sn-glycerol 3-phosphate + Tetradecanoyl-CoA (n-C14:0CoA) → CoA + 1,2-ditetradecanoyl-sn-glycerol 3-phosphate  (cytoplasm)
   Genes: g.353.peg.5138 or g.353.peg.663 or g.353.peg.818
   MetaNetX MNXR94333

15. CDP-diacylglycerol synthetase (n-C14:0) (DASYN140), EC 2.7.7.41
   CTP + H+ + 1,2-ditetradecanoyl-sn-glycerol 3-phosphate → CDP-1,2-ditetradecanoylglycerol + Diphosphate  (cytoplasm)
   Genes: g.353.peg.693
   MetaNetX MNXR82152

16. Phosphatidylglycerol synthase (n-C14:0) (PGSA140), EC 2.7.8.5
   CDP-1,2-ditetradecanoylglycerol + Glycerol 3-phosphate → CMP + H+ + Phosphatidylglycerophosphate (ditetradecanoyl, n-C14:0)  (cytoplasm)
   Genes: g.353.peg.2305
   MetaNetX MNXR69693

17. phosphatidylglycerol phosphate phosphatase (n-C14:0) (PGPP140), EC 3.1.3.27
   H2O + Phosphatidylglycerophosphate (ditetradecanoyl, n-C14:0) → Phosphatidylglycerol (ditetradecanoyl, n-C14:0) + phosphate  (cytoplasm)
   Genes: g.353.peg.4369
   MetaNetX MNXR94243

18. myristoyl-cardiolipin synthase (CLPNS140), EC 2.7.8.-
   2 Phosphatidylglycerol (ditetradecanoyl, n-C14:0) ⇌ cardiolipin (tetratetradecanoyl, n-C14:0) + Glycerol  (cytoplasm)
   Genes: g.353.peg.5148 or g.353.peg.5651 or g.353.peg.4099 or g.353.peg.5479
   MetaNetX MNXR94338

19. palmitoyl-cardiolipin synthase (CLPNS160), EC 2.7.8.-
   2 Phosphatidylglycerol (dihexadecanoyl, n-C16:0) ⇌ cardiolipin (tetrahexadecanoyl, n-C16:0) + Glycerol  (cytoplasm)
   Genes: g.353.peg.5148 or g.353.peg.5651 or g.353.peg.5479 or g.353.peg.4099
   MetaNetX MNXR80553

20. stearoyl-cardiolipin synthase (CLPNS180), EC 2.7.8.-
   2 Phosphatidylglycerol (dioctadecanoyl, n-C18:0) ⇌ cardiolipin (tetraoctadecanoyl, n-C18:0) + Glycerol  (cytoplasm)
   Genes: g.353.peg.5651 or g.353.peg.5148 or g.353.peg.5479 or g.353.peg.4099
   MetaNetX MNXR80555

21. anteisopentadecanoyl-cardiolipin synthase (CLPNSAI15), EC 2.7.8.-
   2 Phosphatidylglycerol (12-methyl-tetradecanoyl, anteiso-C15) ⇌ cardiolipin (12-methyl-tetradecanoyl, anteiso-C15) + Glycerol  (cytoplasm)
   Genes: g.353.peg.5479 or g.353.peg.4099 or g.353.peg.5148 or g.353.peg.5651
   MetaNetX MNXR80560

22. anteisoheptadecanoyl-cardiolipin synthase (CLPNSAI17), EC 2.7.8.-
   2 Phosphatidylglycerol (14-methyl-hexadecanoyl, anteiso-C17) ⇌ cardiolipin (14-methyl-hexadecanoyl, anteiso-C17) + Glycerol  (cytoplasm)
   Genes: g.353.peg.5148 or g.353.peg.5651 or g.353.peg.5479 or g.353.peg.4099
   MetaNetX MNXR80557

23. isotetradecanoyl-cardiolipin synthase (CLPNSI14), EC 2.7.8.-
   2 Phosphatidylglycerol (12-methyltridecanoyl, iso-C14) ⇌ cardiolipin (12-methyl-tridecanoyl, iso-C14) + Glycerol  (cytoplasm)
   Genes: g.353.peg.5651 or g.353.peg.5148 or g.353.peg.4099 or g.353.peg.5479
   MetaNetX MNXR80558

24. isopentadecanoyl-cardiolipin synthase (CLPNSI15), EC 2.7.8.-
   2 Phosphatidylglycerol (13-methyltetradecanoyl, iso-C15) ⇌ cardiolipin (13-methyl-tetradecanoyl, iso-C15) + Glycerol  (cytoplasm)
   Genes: g.353.peg.5651 or g.353.peg.5148 or g.353.peg.5479 or g.353.peg.4099
   MetaNetX MNXR80559

25. isohexadecanoyl-cardiolipin synthase (CLPNSI16), EC 2.7.8.-
   2 Phosphatidylglycerol (14-methylpentadecanoyl, iso-C16) ⇌ cardiolipin (14-methyl-pentadecanoyl, iso-C16) + Glycerol  (cytoplasm)
   Genes: g.353.peg.5479 or g.353.peg.4099 or g.353.peg.5651 or g.353.peg.5148
   MetaNetX MNXR80561

26. isoheptadecanoyl-cardiolipin synthase (CLPNSI17), EC 2.7.8.-
   2 Phosphatidylglycerol (15-methyl-hexadecanoyl, iso-C17) ⇌ cardiolipin (15-methyl-hexadecanoyl, iso-C17) + Glycerol  (cytoplasm)
   Genes: g.353.peg.5479 or g.353.peg.4099 or g.353.peg.5651 or g.353.peg.5148
   MetaNetX MNXR80556

27. Glycerol Kinase (GLYK), EC 2.7.1.30
   ATP + Glycerol → ADP + Glycerol 3-phosphate + H+  (cytoplasm)
   Genes: g.353.peg.5627
   Rhea 21647; KEGG R00847; MetaNetX MNXR100348

28. glycerol-3-phosphate acyltransferase (C12:0) (G3PAT120), EC 2.3.1.15
   Dodecanoyl-ACP (n-C12:0ACP) + Glycerol 3-phosphate → 1-acyl-sn-glycerol 3-phosphate(2-) + acyl carrier protein  (cytoplasm)
   Genes: g.353.peg.955 or (g.353.peg.3426 and g.353.peg.3945)
   MetaNetX MNXR55513

29. 1-tetradecanoyl-sn-glycerol 3-phosphate O-acyltransferase (n-C12:0) (AGPAT120), EC 2.3.1.51
   1-acyl-sn-glycerol 3-phosphate(2-) + Dodecanoyl-ACP (n-C12:0ACP) → acyl carrier protein + 1,2-didodecanoyl-sn-glycerol 3-phosphate  (cytoplasm)
   Genes: g.353.peg.818 or g.353.peg.663 or g.353.peg.5138
   MetaNetX MNXR68311

30. CDP-diacylglycerol synthetase (n-C12:0) (DASYN120), EC 2.7.7.41
   CTP + H+ + 1,2-didodecanoyl-sn-glycerol 3-phosphate → CDP-1,2-didodecanoylglycerol + Diphosphate  (cytoplasm)
   Genes: g.353.peg.693
   MetaNetX MNXR68647

31. Phosphatidylglycerol synthase (n-C12:0) (PGSA120), EC 2.7.8.5
   CDP-1,2-didodecanoylglycerol + Glycerol 3-phosphate → CMP + H+ + Phosphatidylglycerophosphate (didodecanoyl, n-C12:0)  (cytoplasm)
   Genes: g.353.peg.2305
   MetaNetX MNXR69692

32. phosphatidylglycerol phosphate phosphatase (n-C14:0) (PGPP120), EC 3.1.3.27
   H2O + Phosphatidylglycerophosphate (didodecanoyl, n-C12:0) → Phosphatidylglycerol (didodecanoyl, n-C12:0) + phosphate  (cytoplasm)
   Genes: g.353.peg.4369
   MetaNetX MNXR69680

33. Phosphatidylserine syntase (n-C12:0) (PSSA120), EC 2.7.8.8
   CDP-1,2-didodecanoylglycerol + L-serine → CMP + H+ + phosphatidylserine (didodecanoyl, n-C12:0)  (cytoplasm)
   Genes: g.353.peg.1806 or g.353.peg.4143
   MetaNetX MNXR69812

34. Phosphatidylserine decarboxylase (n-C12:0) (PSD120), EC 4.1.1.65
   H+ + phosphatidylserine (didodecanoyl, n-C12:0) → CO2 + phosphatidylethanolamine (didodecanoyl, n-C12:0)  (cytoplasm)
   Genes: g.353.peg.1280
   MetaNetX MNXR84034

35. Lysophospholipase L1 (2-acylglycerophosphotidate, n-C12:0) (LPLIPAL1A120), EC 3.1.1.5
   1-acyl-sn-glycerol 3-phosphate(2-) + H2O → laurate + Glycerol 3-phosphate + H+  (cytoplasm)
   Genes: g.353.peg.4548 or g.353.peg.4037
   MetaNetX MNXR3269

36. glycerol-3-phosphate acyltransferase (C14:0) (G3PAT140), EC 2.3.1.15
   Glycerol 3-phosphate + Myristoyl-ACP (n-C14:0ACP) → 1-tetradecanoyl-sn-glycerol 3-phosphate + acyl carrier protein  (cytoplasm)
   Genes: g.353.peg.955 or (g.353.peg.3945 and g.353.peg.3426)
   MetaNetX MNXR69065

37. 1-tetradecanoyl-sn-glycerol 3-phosphate O-acyltransferase (n-C14:0) (AGPAT140), EC 2.3.1.51
   1-tetradecanoyl-sn-glycerol 3-phosphate + Myristoyl-ACP (n-C14:0ACP) → acyl carrier protein + 1,2-ditetradecanoyl-sn-glycerol 3-phosphate  (cytoplasm)
   Genes: g.353.peg.818 or g.353.peg.663 or g.353.peg.5138
   MetaNetX MNXR81582

38. Lysophospholipase L1 (2-acylglycerophosphotidate, n-C14:0) (LPLIPAL1A140), EC 3.1.1.5
   1-tetradecanoyl-sn-glycerol 3-phosphate + H2O → Glycerol 3-phosphate + H+ + tetradecanoate (n-C14:0)  (cytoplasm)
   Genes: g.353.peg.4548 or g.353.peg.4037
   MetaNetX MNXR3270

39. glycerol-3-phosphate acyltransferase (C14:1) (G3PAT141), EC 2.3.1.15
   Glycerol 3-phosphate + cis-tetradec-7-enoyl-[acyl-carrier protein] (n-C14:1) → 1-tetradec-7-enoyl-sn-glycerol 3-phosphate + acyl carrier protein  (cytoplasm)
   Genes: g.353.peg.955 or (g.353.peg.3426 and g.353.peg.3945)
   MetaNetX MNXR69066

40. 1-tetradec-7-enoyl-sn-glycerol 3-phosphate O-acyltransferase (n-C14:1) (AGPAT141), EC 2.3.1.51
   1-tetradec-7-enoyl-sn-glycerol 3-phosphate + cis-tetradec-7-enoyl-[acyl-carrier protein] (n-C14:1) → acyl carrier protein + 1,2-ditetradec-7-enoyl-sn-glycerol 3-phosphate  (cytoplasm)
   Genes: g.353.peg.663 or g.353.peg.818 or g.353.peg.5138
   MetaNetX MNXR68313

41. CDP-diacylglycerol synthetase (n-C14:1) (DASYN141), EC 2.7.7.41
   CTP + H+ + 1,2-ditetradec-7-enoyl-sn-glycerol 3-phosphate → CDP-1,2-ditetradec-7-enoylglycerol + Diphosphate  (cytoplasm)
   Genes: g.353.peg.693
   MetaNetX MNXR68649

42. Phosphatidylglycerol synthase (n-C14:1) (PGSA141), EC 2.7.8.5
   CDP-1,2-ditetradec-7-enoylglycerol + Glycerol 3-phosphate → CMP + H+ + Phosphatidylglycerophosphate (ditetradec-7-enoyl, n-C14:1)  (cytoplasm)
   Genes: g.353.peg.2305
   MetaNetX MNXR69694

43. phosphatidylglycerol phosphate phosphatase (n-C14:1) (PGPP141), EC 3.1.3.27
   H2O + Phosphatidylglycerophosphate (ditetradec-7-enoyl, n-C14:1) → Phosphatidylglycerol (ditetradec-7-enoyl, n-C14:1) + phosphate  (cytoplasm)
   Genes: g.353.peg.4369
   MetaNetX MNXR94244

44. Phosphatidylserine syntase (n-C14:1) (PSSA141), EC 2.7.8.8
   CDP-1,2-ditetradec-7-enoylglycerol + L-serine → CMP + H+ + phosphatidylserine (ditetradec-7-enoyl, n-C14:1)  (cytoplasm)
   Genes: g.353.peg.4143 or g.353.peg.1806
   MetaNetX MNXR69814

45. Phosphatidylserine decarboxylase (n-C14:1) (PSD141), EC 4.1.1.65
   H+ + phosphatidylserine (ditetradec-7-enoyl, n-C14:1) → CO2 + phosphatidylethanolamine (ditetradec-7-enoyl, n-C14:1)  (cytoplasm)
   Genes: g.353.peg.1280
   MetaNetX MNXR94266

46. Lysophospholipase L1 (2-acylglycerophosphotidate, n-C14:1) (LPLIPAL1A141), EC 3.1.1.5
   1-tetradec-7-enoyl-sn-glycerol 3-phosphate + H2O → Glycerol 3-phosphate + H+ + tetradecenoate (n-C14:1)  (cytoplasm)
   Genes: g.353.peg.4548 or g.353.peg.4037
   MetaNetX MNXR69333

47. glycerol-3-phosphate acyltransferase (C16:0) (G3PAT160), EC 2.3.1.15
   Glycerol 3-phosphate + Palmitoyl-ACP (n-C16:0ACP) → 1-hexadecanoyl-sn-glycerol 3-phosphate + acyl carrier protein  (cytoplasm)
   Genes: g.353.peg.955 or (g.353.peg.3945 and g.353.peg.3426)
   MetaNetX MNXR69067

48. palmitoyl-1-acylglycerol-3-phosphate O-acyltransferase (ACOAAGPAT160), EC 2.3.1.51
   1-hexadecanoyl-sn-glycerol 3-phosphate + Palmitoyl-CoA (n-C16:0CoA) → CoA + 1,2-dihexadecanoyl-sn-glycerol 3-phosphate  (cytoplasm)
   Genes: g.353.peg.5138 or g.353.peg.663 or g.353.peg.818
   MetaNetX MNXR94332

49. CDP-diacylglycerol synthetase (n-C16:0) (DASYN160), EC 2.7.7.41
   CTP + H+ + 1,2-dihexadecanoyl-sn-glycerol 3-phosphate → CDP-1,2-dihexadecanoylglycerol + Diphosphate  (cytoplasm)
   Genes: g.353.peg.693
   MetaNetX MNXR82153

50. Phosphatidylglycerol synthase (n-C16:0) (PGSA160), EC 2.7.8.5
   CDP-1,2-dihexadecanoylglycerol + Glycerol 3-phosphate → CMP + H+ + Phosphatidylglycerophosphate (dihexadecanoyl, n-C16:0)  (cytoplasm)
   Genes: g.353.peg.2305
   MetaNetX MNXR69695

51. phosphatidylglycerol phosphate phosphatase (n-C16:0) (PGPP160), EC 3.1.3.27
   H2O + Phosphatidylglycerophosphate (dihexadecanoyl, n-C16:0) → Phosphatidylglycerol (dihexadecanoyl, n-C16:0) + phosphate  (cytoplasm)
   Genes: g.353.peg.4369
   MetaNetX MNXR69683

52. Phosphatidylserine syntase (n-C16:0) (PSSA160), EC 2.7.8.8
   CDP-1,2-dihexadecanoylglycerol + L-serine → CMP + H+ + phosphatidylserine (dihexadecanoyl, n-C16:0)  (cytoplasm)
   Genes: g.353.peg.1806 or g.353.peg.4143
   MetaNetX MNXR69815

53. Phosphatidylserine decarboxylase (n-C16:0) (PSD160), EC 4.1.1.65
   H+ + phosphatidylserine (dihexadecanoyl, n-C16:0) → CO2 + phosphatidylethanolamine (dihexadecanoyl, n-C16:0)  (cytoplasm)
   Genes: g.353.peg.1280
   MetaNetX MNXR69804

54. 1-hexadecanoyl-sn-glycerol 3-phosphate O-acyltransferase (n-C16:0) (AGPAT160), EC 2.3.1.51
   1-hexadecanoyl-sn-glycerol 3-phosphate + Palmitoyl-ACP (n-C16:0ACP) → acyl carrier protein + 1,2-dihexadecanoyl-sn-glycerol 3-phosphate  (cytoplasm)
   Genes: g.353.peg.5138 or g.353.peg.818 or g.353.peg.663
   MetaNetX MNXR81583

55. Lysophospholipase L1 (2-acylglycerophosphotidate, n-C16:0) (LPLIPAL1A160), EC 3.1.1.5
   1-hexadecanoyl-sn-glycerol 3-phosphate + H2O → Glycerol 3-phosphate + H+ + Hexadecanoate (n-C16:0)  (cytoplasm)
   Genes: g.353.peg.4037 or g.353.peg.4548
   MetaNetX MNXR69334

56. glycerol-3-phosphate acyltransferase (C16:1) (G3PAT161), EC 2.3.1.15
   Glycerol 3-phosphate + cis-hexadec-9-enoyl-[acyl-carrier protein] (n-C16:1) → 1-hexadec-9-enoyl-sn-glycerol 3-phosphate + acyl carrier protein  (cytoplasm)
   Genes: g.353.peg.955 or (g.353.peg.3426 and g.353.peg.3945)
   MetaNetX MNXR82925

57. 1-hexadec-7-enoyl-sn-glycerol 3-phosphate O-acyltransferase (n-C16:1) (AGPAT161), EC 2.3.1.51
   1-hexadec-9-enoyl-sn-glycerol 3-phosphate + cis-hexadec-9-enoyl-[acyl-carrier protein] (n-C16:1) → acyl carrier protein + 1,2-dihexadec-9-enoyl-sn-glycerol 3-phosphate  (cytoplasm)
   Genes: g.353.peg.5138 or g.353.peg.818 or g.353.peg.663
   MetaNetX MNXR81585

58. CDP-diacylglycerol synthetase (n-C16:1) (DASYN161), EC 2.7.7.41
   CTP + H+ + 1,2-dihexadec-9-enoyl-sn-glycerol 3-phosphate → CDP-1,2-dihexadec-9-enoylglycerol + Diphosphate  (cytoplasm)
   Genes: g.353.peg.693
   MetaNetX MNXR68652

59. Phosphatidylglycerol synthase (n-C16:1) (PGSA161), EC 2.7.8.5
   CDP-1,2-dihexadec-9-enoylglycerol + Glycerol 3-phosphate → CMP + H+ + Phosphatidylglycerophosphate (dihexadec-9-enoyl, n-C16:1)  (cytoplasm)
   Genes: g.353.peg.2305
   MetaNetX MNXR69697

60. phosphatidylglycerol phosphate phosphatase (n-C16:1) (PGPP161), EC 3.1.3.27
   H2O + Phosphatidylglycerophosphate (dihexadec-9-enoyl, n-C16:1) → Phosphatidylglycerol (dihexadec-9-enoyl, n-C16:1) + phosphate  (cytoplasm)
   Genes: g.353.peg.4369
   MetaNetX MNXR69685

61. Phosphatidylserine syntase (n-C16:1) (PSSA161), EC 2.7.8.8
   CDP-1,2-dihexadec-9-enoylglycerol + L-serine → CMP + H+ + phosphatidylserine (dihexadec-9-enoyl, n-C16:1)  (cytoplasm)
   Genes: g.353.peg.4143 or g.353.peg.1806
   MetaNetX MNXR69816

62. Phosphatidylserine decarboxylase (n-C16:1) (PSD161), EC 4.1.1.65
   H+ + phosphatidylserine (dihexadec-9-enoyl, n-C16:1) → CO2 + phosphatidylethanolamine (dihexadec-9enoyl, n-C16:1)  (cytoplasm)
   Genes: g.353.peg.1280
   MetaNetX MNXR84036

63. Lysophospholipase L1 (2-acylglycerophosphotidate, n-C16:1) (LPLIPAL1A161), EC 3.1.1.5
   1-hexadec-9-enoyl-sn-glycerol 3-phosphate + H2O → Glycerol 3-phosphate + H+ + Hexadecenoate (n-C16:1)  (cytoplasm)
   Genes: g.353.peg.4037 or g.353.peg.4548
   MetaNetX MNXR80380

64. glycerol-3-phosphate acyltransferase (C18:0) (G3PAT180), EC 2.3.1.15
   Glycerol 3-phosphate + Octadecanoyl-ACP (n-C18:0ACP) → 1-octadecanoyl-sn-glycerol 3-phosphate + acyl carrier protein  (cytoplasm)
   Genes: g.353.peg.955 or (g.353.peg.3945 and g.353.peg.3426)
   MetaNetX MNXR82926

65. stearoyl-1-acylglycerol-3-phosphate O-acyltransferase (ACOAAGPAT180), EC 2.3.1.51
   1-octadecanoyl-sn-glycerol 3-phosphate + Stearoyl-CoA (n-C18:0CoA) → CoA + 1,2-dioctadecanoyl-sn-glycerol 3-phosphate  (cytoplasm)
   Genes: g.353.peg.818 or g.353.peg.663 or g.353.peg.5138
   MetaNetX MNXR94334

66. CDP-diacylglycerol synthetase (n-C18:0) (DASYN180), EC 2.7.7.41
   CTP + H+ + 1,2-dioctadecanoyl-sn-glycerol 3-phosphate → CDP-1,2-dioctadecanoylglycerol + Diphosphate  (cytoplasm)
   Genes: g.353.peg.693
   MetaNetX MNXR82154

67. Phosphatidylglycerol synthase (n-C18:0) (PGSA180), EC 2.7.8.5
   CDP-1,2-dioctadecanoylglycerol + Glycerol 3-phosphate → CMP + H+ + Phosphatidylglycerophosphate (dioctadecanoyl, n-C18:0)  (cytoplasm)
   Genes: g.353.peg.2305
   MetaNetX MNXR69698

68. phosphatidylglycerol phosphate phosphatase (n-C18:0) (PGPP180), EC 3.1.3.27
   H2O + Phosphatidylglycerophosphate (dioctadecanoyl, n-C18:0) → Phosphatidylglycerol (dioctadecanoyl, n-C18:0) + phosphate  (cytoplasm)
   Genes: g.353.peg.4369
   MetaNetX MNXR69686

69. Phosphatidylserine syntase (n-C18:0) (PSSA180), EC 2.7.8.8
   CDP-1,2-dioctadecanoylglycerol + L-serine → CMP + H+ + phosphatidylserine (dioctadecanoyl, n-C18:0)  (cytoplasm)
   Genes: g.353.peg.4143 or g.353.peg.1806
   MetaNetX MNXR69817

70. Phosphatidylserine decarboxylase (n-C18:0) (PSD180), EC 4.1.1.65
   H+ + phosphatidylserine (dioctadecanoyl, n-C18:0) → CO2 + phosphatidylethanolamine (dioctadecanoyl, n-C18:0)  (cytoplasm)
   Genes: g.353.peg.1280
   MetaNetX MNXR69806

71. 1-octadecanoyl-sn-glycerol 3-phosphate O-acyltransferase (n-C18:0) (AGPAT180), EC 2.3.1.51
   1-octadecanoyl-sn-glycerol 3-phosphate + Octadecanoyl-ACP (n-C18:0ACP) → acyl carrier protein + 1,2-dioctadecanoyl-sn-glycerol 3-phosphate  (cytoplasm)
   Genes: g.353.peg.5138 or g.353.peg.663 or g.353.peg.818
   MetaNetX MNXR81586

72. Lysophospholipase L1 (2-acylglycerophosphotidate, n-C18:0) (LPLIPAL1A180), EC 3.1.1.5
   1-octadecanoyl-sn-glycerol 3-phosphate + H2O → Glycerol 3-phosphate + H+ + octadecanoate (n-C18:0)  (cytoplasm)
   Genes: g.353.peg.4548 or g.353.peg.4037
   MetaNetX MNXR69336

73. glycerol-3-phosphate acyltransferase (C18:1) (G3PAT181), EC 2.3.1.15
   Glycerol 3-phosphate + cis-octadec-11-enoyl-[acyl-carrier protein] (n-C18:1) → 1-octadec-11-enoyl-sn-glycerol 3-phosphate + acyl carrier protein  (cytoplasm)
   Genes: g.353.peg.955 or (g.353.peg.3426 and g.353.peg.3945)
   MetaNetX MNXR82928

74. 1-octadec-7-enoyl-sn-glycerol 3-phosphate O-acyltransferase (n-C18:1) (AGPAT181), EC 2.3.1.51
   1-octadec-11-enoyl-sn-glycerol 3-phosphate + cis-octadec-11-enoyl-[acyl-carrier protein] (n-C18:1) → acyl carrier protein + 1,2-dioctadec-11-enoyl-sn-glycerol 3-phosphate  (cytoplasm)
   Genes: g.353.peg.5138 or g.353.peg.663 or g.353.peg.818
   MetaNetX MNXR81588

75. CDP-diacylglycerol synthetase (n-C18:1) (DASYN181), EC 2.7.7.41
   CTP + H+ + 1,2-dioctadec-11-enoyl-sn-glycerol 3-phosphate → CDP-1,2-dioctadec-11-enoylglycerol + Diphosphate  (cytoplasm)
   Genes: g.353.peg.693
   MetaNetX MNXR68654

76. Phosphatidylglycerol synthase (n-C18:1) (PGSA181), EC 2.7.8.5
   CDP-1,2-dioctadec-11-enoylglycerol + Glycerol 3-phosphate → CMP + H+ + Phosphatidylglycerophosphate (dioctadec-11-enoyl, n-C18:1)  (cytoplasm)
   Genes: g.353.peg.2305
   MetaNetX MNXR69699

77. phosphatidylglycerol phosphate phosphatase (n-C18:1) (PGPP181), EC 3.1.3.27
   H2O + Phosphatidylglycerophosphate (dioctadec-11-enoyl, n-C18:1) → Phosphatidylglycerol (dioctadec-11-enoyl, n-C18:1) + phosphate  (cytoplasm)
   Genes: g.353.peg.4369
   MetaNetX MNXR69687

78. Phosphatidylserine syntase (n-C18:1) (PSSA181), EC 2.7.8.8
   CDP-1,2-dioctadec-11-enoylglycerol + L-serine → CMP + H+ + phosphatidylserine (dioctadec-11-enoyl, n-C18:1)  (cytoplasm)
   Genes: g.353.peg.1806 or g.353.peg.4143
   MetaNetX MNXR69818

79. Phosphatidylserine decarboxylase (n-C18:1) (PSD181), EC 4.1.1.65
   H+ + phosphatidylserine (dioctadec-11-enoyl, n-C18:1) → CO2 + phosphatidylethanolamine (dioctadec-11-enoyl, n-C18:1)  (cytoplasm)
   Genes: g.353.peg.1280
   MetaNetX MNXR69807

80. Lysophospholipase L1 (2-acylglycerophosphotidate, n-C18:1) (LPLIPAL1A181), EC 3.1.1.5
   1-octadec-11-enoyl-sn-glycerol 3-phosphate + H2O → Glycerol 3-phosphate + H+ + octadecenoate (n-C18:1)  (cytoplasm)
   Genes: g.353.peg.4037 or g.353.peg.4548
   MetaNetX MNXR69337

81. anteisopentadecanoyl-glycerol-3-phosphate O-acyltransferase (G3PATAI15), EC 2.3.1.15
   fa4coa,Anteiso-C15:0 CoA Anteisopentadecanoyl-CoA + Glycerol 3-phosphate + H+ → 1-anteisopentadecanoyl-sn-glycerol 3-phosphate (12-methyl-tetradecanoyl, anteiso-C15) + CoA  (cytoplasm)
   Genes: g.353.peg.955 or (g.353.peg.3426 and g.353.peg.3945)
   MetaNetX MNXR28666

82. anteisopentadecanoyl-1-acylglycerol-3-phosphate O-acyltransferase (ACOAAGPATAI15), EC 2.3.1.51
   1-anteisopentadecanoyl-sn-glycerol 3-phosphate (12-methyl-tetradecanoyl, anteiso-C15) + fa4coa,Anteiso-C15:0 CoA Anteisopentadecanoyl-CoA → CoA + H+ + 1,2-dianteisopentadecanoyl-sn-glycerol 3-phosphate (12-methyl-tetradecanoyl, anteiso-C15)  (cytoplasm)
   Genes: g.353.peg.818 or g.353.peg.663 or g.353.peg.5138
   MetaNetX MNXR28675

83. anteisopentadecanoyl-phosphatidate cytidylyltransferase (DASYNAI15), EC 2.7.7.41
   CTP + H+ + 1,2-dianteisopentadecanoyl-sn-glycerol 3-phosphate (12-methyl-tetradecanoyl, anteiso-C15) → CDP-1,2-dianteisopentadecanoylglycerol (12-methyl-tetradecanoyl, anteiso-C15) + Diphosphate  (cytoplasm)
   Genes: g.353.peg.693
   MetaNetX MNXR80505

84. anteisopentadecanoyl-CDPdiacylglycerolsn-glycerol-3-phosphate 3-phosphatidyltransferase (PGSAAI15), EC 2.7.8.5
   CDP-1,2-dianteisopentadecanoylglycerol (12-methyl-tetradecanoyl, anteiso-C15) + Glycerol 3-phosphate → CMP + H+ + Phosphatidylglycerophosphate (12-methyl-tetradecanoyl, anteiso-C15)  (cytoplasm)
   Genes: g.353.peg.2305
   MetaNetX MNXR28720

85. anteisopentadecanoyl-Phosphatidylglycerophosphate phosphohydrolase (PGPPAI15), EC 3.1.3.27
   H2O + Phosphatidylglycerophosphate (12-methyl-tetradecanoyl, anteiso-C15) → Phosphatidylglycerol (12-methyl-tetradecanoyl, anteiso-C15) + phosphate  (cytoplasm)
   Genes: g.353.peg.4369
   MetaNetX MNXR28726

86. anteisopentadecanoyl-CDPdiacylglycerol-serine O-phosphatidyltransferase (PSSAAI15), EC 2.7.8.8
   CDP-1,2-dianteisopentadecanoylglycerol (12-methyl-tetradecanoyl, anteiso-C15) + L-serine → CMP + H+ + Phosphatidylserine (12-methyl-tetradecanoyl, anteiso-C15)  (cytoplasm)
   Genes: g.353.peg.1806 or g.353.peg.4143
   MetaNetX MNXR28687

87. anteisopentadecanoyl-phosphatidylserine decarboxylase (PSDAI15), EC 4.1.1.65
   H+ + Phosphatidylserine (12-methyl-tetradecanoyl, anteiso-C15) → CO2 + Phosphatidylethanolamine (12-methyl-tetradecanoyl, anteiso-C15)  (cytoplasm)
   Genes: g.353.peg.1280
   MetaNetX MNXR28693

88. anteisoheptadecanoyl-glycerol-3-phosphate O-acyltransferase (G3PATAI17), EC 2.3.1.15
   fa12coa,Anteiso-C17:0 CoA Anteisoheptadecanoyl-CoA + Glycerol 3-phosphate → 1-anteisoheptadecanoyl-sn-glycerol 3-phosphate (14-methyl-hexadecanoyl, anteiso-C17) + CoA  (cytoplasm)
   Genes: g.353.peg.955 or (g.353.peg.3945 and g.353.peg.3426)
   MetaNetX MNXR28663

89. anteisoheptadecanoyl-1-acylglycerol-3-phosphate O-acyltransferase (ACOAAGPATAI17), EC 2.3.1.51
   1-anteisoheptadecanoyl-sn-glycerol 3-phosphate (14-methyl-hexadecanoyl, anteiso-C17) + fa12coa,Anteiso-C17:0 CoA Anteisoheptadecanoyl-CoA → CoA + 1,2-dianteisoheptadecanoyl-sn-glycerol 3-phosphate (14-methyl-hexadecanoyl, anteiso-C17)  (cytoplasm)
   Genes: g.353.peg.5138 or g.353.peg.818 or g.353.peg.663
   MetaNetX MNXR28671

90. anteisoheptadecanoyl-phosphatidate cytidylyltransferase (DASYNAI17), EC 2.7.7.41
   CTP + H+ + 1,2-dianteisoheptadecanoyl-sn-glycerol 3-phosphate (14-methyl-hexadecanoyl, anteiso-C17) → CDP-1,2-dianteisoheptadecanoylglycerol (14-methyl-hexadecanoyl, anteiso-C17) + Diphosphate  (cytoplasm)
   Genes: g.353.peg.693
   MetaNetX MNXR80502

91. anteisoheptadecanoyl-CDPdiacylglycerolsn-glycerol-3-phosphate 3-phosphatidyltransferase (PGSAAI17), EC 2.7.8.5
   CDP-1,2-dianteisoheptadecanoylglycerol (14-methyl-hexadecanoyl, anteiso-C17) + Glycerol 3-phosphate → CMP + H+ + Phosphatidylglycerophosphate (14-methyl-hexadecanoyl, anteiso-C17)  (cytoplasm)
   Genes: g.353.peg.2305
   MetaNetX MNXR28717

92. anteisoheptadecanoyl-Phosphatidylglycerophosphate phosphohydrolase (PGPPAI17), EC 3.1.3.27
   H2O + Phosphatidylglycerophosphate (14-methyl-hexadecanoyl, anteiso-C17) → Phosphatidylglycerol (14-methyl-hexadecanoyl, anteiso-C17) + phosphate  (cytoplasm)
   Genes: g.353.peg.4369
   MetaNetX MNXR28723

93. anteisoheptadecanoyl-CDPdiacylglycerol-serine O-phosphatidyltransferase (PSSAAI17), EC 2.7.8.8
   CDP-1,2-dianteisoheptadecanoylglycerol (14-methyl-hexadecanoyl, anteiso-C17) + L-serine → CMP + H+ + Phosphatidylserine (14-methyl-hexadecanoyl, anteiso-C17)  (cytoplasm)
   Genes: g.353.peg.4143 or g.353.peg.1806
   MetaNetX MNXR28684